Pathway: Biosynthesis of nucleotide sugars - Serratia marcescens SM39
KEGG pathway smar01250
Organism: Serratia marcescens SM39 (Prokaryotes > Bacteria > Enterobacteria > Serratia)
Genes are placed on KEGG's reference pathway by orthology. The organism may not use every step.
Class: Pathway map

UDP-MurNAc biosynthesis, Fru-6P => UDP-MurNAc (module M00995, complete in this genome):
Step 1: D-Fructose 6-phosphate => D-Glucosamine 6-phosphate. L-Glutamine + D-Fructose 6-phosphate <=> L-Glutamate + D-Glucosamine 6-phosphate (R00768, EC 2.6.1.16). Catalysed by glutamine---fructose-6-phosphate transaminase (isomerizing): glmS (SM39_4469).
Step 2: D-Glucosamine 6-phosphate => alpha-D-Glucosamine 1-phosphate. alpha-D-Glucosamine 1-phosphate <=> D-Glucosamine 6-phosphate (R02060, EC 5.4.2.10). Catalysed by phosphoglucosamine mutase: glmM (SM39_4769).
Step 3: alpha-D-Glucosamine 1-phosphate => N-Acetyl-alpha-D-glucosamine 1-phosphate. Acetyl-CoA + alpha-D-Glucosamine 1-phosphate <=> CoA + N-Acetyl-alpha-D-glucosamine 1-phosphate (R05332, EC 2.3.1.157). Catalysed by bifunctional UDP-N-acetylglucosamine pyrophosphorylase / glucosamine-1-phosphate N-acetyltransferase: glmU (SM39_4470).
Step 4: N-Acetyl-alpha-D-glucosamine 1-phosphate => UDP-N-acetyl-alpha-D-glucosamine. UTP + N-Acetyl-alpha-D-glucosamine 1-phosphate <=> Diphosphate + UDP-N-acetyl-alpha-D-glucosamine (R00416, EC 2.7.7.23). Catalysed by bifunctional UDP-N-acetylglucosamine pyrophosphorylase / glucosamine-1-phosphate N-acetyltransferase: glmU.
Step 5: UDP-N-acetyl-alpha-D-glucosamine => UDP-N-acetyl-3-(1-carboxyvinyl)-D-glucosamine. Phosphoenolpyruvate + UDP-N-acetyl-alpha-D-glucosamine <=> UDP-N-acetyl-3-(1-carboxyvinyl)-D-glucosamine + Orthophosphate (R00660, EC 2.5.1.7). Catalysed by UDP-N-acetylglucosamine 1-carboxyvinyltransferase: murA (SM39_3811).
Step 6: UDP-N-acetyl-3-(1-carboxyvinyl)-D-glucosamine => UDP-N-acetylmuramate. UDP-N-acetylmuramate + NAD+ <=> UDP-N-acetyl-3-(1-carboxyvinyl)-D-glucosamine + NADH + H+ (R03191, EC 1.3.1.98). Catalysed by UDP-N-acetylmuramate dehydrogenase: murB (SM39_4241). Alternatively: UDP-N-acetylmuramate + NADP+ <=> UDP-N-acetyl-3-(1-carboxyvinyl)-D-glucosamine + NADPH + H+ (R03192, EC 1.3.1.98). Catalysed by UDP-N-acetylmuramate dehydrogenase: murB.

ADP-LDmanHep biosynthesis, sedoheptulose-7P => ADP-LDmanHep (module M00064, complete in this genome):
Step 1: Sedoheptulose 7-phosphate <=> D-glycero-beta-D-manno-Heptose 7-phosphate (R05645, EC 5.3.1.28). Catalysed by D-sedoheptulose 7-phosphate isomerase: lpcA (SM39_0254).
Step 2: D-glycero-beta-D-manno-Heptose 7-phosphate => D-glycero-beta-D-manno-Heptose 1,7-bisphosphate. ATP + D-glycero-beta-D-manno-Heptose 7-phosphate <=> ADP + D-glycero-beta-D-manno-Heptose 1,7-bisphosphate (R05646, EC 2.7.1.167). Catalysed by D-beta-D-heptose 7-phosphate kinase / D-beta-D-heptose 1-phosphate adenosyltransferase: rfaE (SM39_3717).
Step 3: D-glycero-beta-D-manno-Heptose 1,7-bisphosphate => D-glycero-beta-D-manno-Heptose 1-phosphate. D-glycero-beta-D-manno-Heptose 1,7-bisphosphate + H2O <=> D-glycero-beta-D-manno-Heptose 1-phosphate + Orthophosphate (R05647, EC 3.1.3.82). Catalysed by D-glycero-D-manno-heptose 1,7-bisphosphate phosphatase: gmhB (SM39_3351).
Step 4: D-glycero-beta-D-manno-Heptose 1-phosphate => ADP-D-glycero-beta-D-manno-heptose. ATP + D-glycero-beta-D-manno-Heptose 1-phosphate <=> Diphosphate + ADP-D-glycero-beta-D-manno-heptose (R05644, EC 2.7.7.70). Catalysed by D-beta-D-heptose 7-phosphate kinase / D-beta-D-heptose 1-phosphate adenosyltransferase: rfaE.
Step 5: ADP-D-glycero-beta-D-manno-heptose <=> ADP-L-glycero-beta-D-manno-heptose (R05176, EC 5.1.3.20). Catalysed by ADP-L-glycero-D-manno-heptose 6-epimerase: waaD (SM39_4557).

CMP-KDO biosynthesis, ribulose-5P => CMP-KDO (module M00063, complete in this genome):
Step 1: D-Ribulose 5-phosphate => D-Arabinose 5-phosphate. D-Arabinose 5-phosphate <=> D-Ribulose 5-phosphate (R01530, EC 5.3.1.13). Catalysed by arabinose-5-phosphate isomerase: kdsD (SM39_3820).
Step 2: D-Arabinose 5-phosphate => 3-Deoxy-D-manno-octulosonate 8-phosphate. 3-Deoxy-D-manno-octulosonate 8-phosphate + Orthophosphate <=> Phosphoenolpyruvate + D-Arabinose 5-phosphate + H2O (R03254, EC 2.5.1.55). Catalysed by 2-dehydro-3-deoxyphosphooctonate aldolase (KDO 8-P synthase): kdsA (SM39_1471).
Step 3: 3-Deoxy-D-manno-octulosonate 8-phosphate => 3-Deoxy-D-manno-octulosonate. 3-Deoxy-D-manno-octulosonate 8-phosphate + H2O <=> 3-Deoxy-D-manno-octulosonate + Orthophosphate (R03350, EC 3.1.3.45). Catalysed by 3-deoxy-D-manno-octulosonate 8-phosphate phosphatase (KDO 8-P phosphatase): kdsC (SM39_3821).
Step 4: 3-Deoxy-D-manno-octulosonate => CMP-3-deoxy-D-manno-octulosonate. CTP + 3-Deoxy-D-manno-octulosonate <=> Diphosphate + CMP-3-deoxy-D-manno-octulosonate (R03351, EC 2.7.7.38). Catalysed by 3-deoxy-manno-octulosonate cytidylyltransferase (CMP-KDO synthetase): kdsB (SM39_1173).

Und-P-alpha-L-Ara4N biosynthesis, UDP-Glc => UDP-L-Ara4FN => Und-P-alpha-L-Ara4N (module M00761, complete in this genome):
Step 1: UDP-glucose => UDP-glucuronate. UDP-glucose + H2O + 2 NAD+ <=> UDP-glucuronate + 2 NADH + 2 H+ (R00286, EC 1.1.1.22). Catalysed by UDPglucose 6-dehydrogenase: ugd (SM39_2181).
Step 2: UDP-glucuronate => UDP-L-Ara4O. UDP-glucuronate + NAD+ <=> UDP-L-Ara4O + CO2 + NADH + H+ (R07658, EC 1.1.1.305). Catalysed by UDP-4-amino-4-deoxy-L-arabinose formyltransferase / UDP-glucuronic acid dehydrogenase (UDP-4-keto-hexauronic acid decarboxylating): arnA (SM39_1617).
Step 3: UDP-L-Ara4O => UDP-L-Ara4N. UDP-L-Ara4O + L-Glutamate <=> UDP-L-Ara4N + 2-Oxoglutarate (R07659, EC 2.6.1.87). Catalysed by UDP-4-amino-4-deoxy-L-arabinose-oxoglutarate aminotransferase: arnB (SM39_1615).
Step 4: UDP-L-Ara4N => UDP-L-Ara4FN. 10-Formyltetrahydrofolate + UDP-L-Ara4N <=> Tetrahydrofolate + UDP-L-Ara4FN (R07660, EC 2.1.2.13). Catalysed by UDP-4-amino-4-deoxy-L-arabinose formyltransferase / UDP-glucuronic acid dehydrogenase (UDP-4-keto-hexauronic acid decarboxylating): arnA.
Step 5: UDP-L-Ara4FN => Undecaprenyl phosphate alpha-L-Ara4FN. UDP-L-Ara4FN + di-trans,poly-cis-Undecaprenyl phosphate <=> Undecaprenyl phosphate alpha-L-Ara4FN + UDP (R07661, EC 2.4.2.53). Catalysed by undecaprenyl-phosphate 4-deoxy-4-formamido-L-arabinose transferase: arnC (SM39_1616).
Step 6: Undecaprenyl phosphate alpha-L-Ara4FN => Undecaprenyl phosphate alpha-L-Ara4N. Undecaprenyl phosphate alpha-L-Ara4FN + H2O <=> Undecaprenyl phosphate alpha-L-Ara4N + Formate (R07662, EC 3.5.1.-). Catalysed by undecaprenyl phosphate-alpha-L-ara4FN deformylase: arnD (SM39_1618).

dTDP-D-Fuc4NAc biosynthesis, Glc-1P => dTDP-D-Fuc4NAc (module M01025, complete in this genome):
Step 1: D-Glucose 1-phosphate => dTDP-glucose. dTTP + D-Glucose 1-phosphate <=> Diphosphate + dTDP-glucose (R02328, EC 2.7.7.24). Catalysed by glucose-1-phosphate thymidylyltransferase: rffH (SM39_4334).
Step 2: dTDP-glucose => dTDP-4-oxo-6-deoxy-D-glucose. dTDP-glucose <=> dTDP-4-oxo-6-deoxy-D-glucose + H2O (R06513, EC 4.2.1.46). Catalysed by dTDP-glucose 4,6-dehydratase: rffG (SM39_4335).
Step 3: dTDP-4-oxo-6-deoxy-D-glucose => dTDP-4-amino-4,6-dideoxy-D-galactose. dTDP-4-amino-4,6-dideoxy-D-galactose + 2-Oxoglutarate <=> dTDP-4-oxo-6-deoxy-D-glucose + L-Glutamate (R04438, EC 2.6.1.59). Catalysed by dTDP-4-amino-4,6-dideoxygalactose transaminase: rffA (SM39_4332).
Step 4: dTDP-4-amino-4,6-dideoxy-D-galactose => dTDP-4-acetamido-4,6-dideoxy-alpha-D-galactose. Acetyl-CoA + dTDP-4-amino-4,6-dideoxy-D-galactose <=> CoA + dTDP-4-acetamido-4,6-dideoxy-alpha-D-galactose (R10142, EC 2.3.1.210). Catalysed by dTDP-4-amino-4,6-dideoxy-D-galactose acyltransferase: rffC (SM39_4333).

UDP-Glc biosynthesis, Glc => UDP-Glc (module M00549, complete in this genome):
Step 1: alpha-D-Glucose => alpha-D-Glucose 6-phosphate. ATP + alpha-D-Glucose <=> ADP + alpha-D-Glucose 6-phosphate (R01786, EC 2.7.1.2). Catalysed by glucokinase: glk (SM39_3018).
Step 2: alpha-D-Glucose 6-phosphate => D-Glucose 1-phosphate. D-Glucose 1-phosphate <=> alpha-D-Glucose 6-phosphate (R00959, EC 5.4.2.2). Catalysed by phosphoglucomutase: pgm (SM39_0656).
Step 3: D-Glucose 1-phosphate => UDP-glucose. UTP + D-Glucose 1-phosphate <=> Diphosphate + UDP-glucose (R00289, EC 2.7.7.9). Catalysed by UTP--glucose-1-phosphate uridylyltransferase: SM39_1015, SM39_1016, SM39_1038, galU (SM39_2182).

GDP-Man biosynthesis, Fru-6P => GDP-Man (module M01000, complete in this genome):
Step 1: D-Fructose 6-phosphate <=> D-Mannose 6-phosphate. D-Mannose 6-phosphate <=> D-Fructose 6-phosphate (R00772, EC 5.3.1.8). Catalysed by mannose-6-phosphate isomerase: manA (SM39_1725).
Step 2: D-Mannose 6-phosphate <=> D-Mannose 1-phosphate (R01818, EC 5.4.2.8). Catalysed by phosphomannomutase: cpsG (SM39_1036).
Step 3: D-Mannose 1-phosphate => GDP-mannose. GTP + D-Mannose 1-phosphate <=> Diphosphate + GDP-mannose (R00885, EC 2.7.7.13). Catalysed by mannose-1-phosphate guanylyltransferase: SM39_1035.

GDP-6-deoxy-Tal biosynthesis, GDP-Man => GDP-6-deoxy-Tal (module M01019, complete in this genome):
Step 1: GDP-mannose => GDP-4-dehydro-6-deoxy-D-mannose. GDP-mannose <=> GDP-4-dehydro-6-deoxy-D-mannose + H2O (R00888, EC 4.2.1.47). Catalysed by GDPmannose 4,6-dehydratase: SM39_1025.
Step 2: GDP-4-dehydro-6-deoxy-D-mannose => GDP-6-deoxy-D-talose. GDP-6-deoxy-D-talose + NAD+ <=> GDP-4-dehydro-6-deoxy-D-mannose + NADH + H+ (R03396, EC 1.1.1.135). Catalysed by GDP-6-deoxy-D-talose 4-dehydrogenase: SM39_1026. Alternatively: GDP-6-deoxy-D-talose + NADP+ <=> GDP-4-dehydro-6-deoxy-D-mannose + NADPH + H+ (R03398, EC 1.1.1.135). Catalysed by GDP-6-deoxy-D-talose 4-dehydrogenase: SM39_1026.

UDP-Gal biosynthesis, Gal => UDP-Gal (module M00554, complete in this genome):
Step 1: alpha-D-Galactose => alpha-D-Galactose 1-phosphate. ATP + alpha-D-Galactose <=> ADP + alpha-D-Galactose 1-phosphate (R01092, EC 2.7.1.6). Catalysed by galactokinase: galK (SM39_0709).
Step 2: alpha-D-Galactose 1-phosphate => UDP-alpha-D-galactose. UDP-glucose + alpha-D-Galactose 1-phosphate <=> D-Glucose 1-phosphate + UDP-alpha-D-galactose (R00955, EC 2.7.7.12). Catalysed by UDPglucose--hexose-1-phosphate uridylyltransferase: galT (SM39_0710).

UDP-ManNAcA biosynthesis, UDP-GlcNAc => UDP-ManNAcA (module M01014, complete in this genome):
Step 1: UDP-N-acetyl-alpha-D-glucosamine <=> UDP-N-acetyl-D-mannosamine (R00420, EC 5.1.3.14). Catalysed by UDP-N-acetylglucosamine 2-epimerase (non-hydrolysing): rffE (SM39_4337).
Step 2: UDP-N-acetyl-D-mannosamine => UDP-N-acetyl-D-mannosaminouronate. UDP-N-acetyl-D-mannosamine + 2 NAD+ + H2O <=> UDP-N-acetyl-D-mannosaminouronate + 2 NADH + 2 H+ (R03317, EC 1.1.1.336). Catalysed by UDP-N-acetyl-D-mannosaminuronic acid dehydrogenase: rffD (SM39_4336).

UDP-Galf biosynthesis, UDP-Glc => UDP-Galf (module M01004, complete in this genome):
Step 1: UDP-glucose <=> UDP-alpha-D-galactose (R00291, EC 5.1.3.2). Catalysed by UDP-glucose 4-epimerase: galE (SM39_1037), SM39_4552.
Step 2: UDP-alpha-D-galactose <=> UDP-alpha-D-galactofuranose (R00505, EC 5.4.99.9). Catalysed by UDP-galactopyranose mutase: SM39_1042.

GDP-DDmanHep biosynthesis, sedoheptulose-7P => GDP-DDmanHep (module M01028, partly present):
Step 1: Sedoheptulose 7-phosphate <=> D-glycero-alpha-D-manno-Heptose 7-phosphate (R09769, EC 5.3.1.28). Catalysed by D-sedoheptulose 7-phosphate isomerase: lpcA.
Step 2: D-glycero-alpha-D-manno-Heptose 7-phosphate => D-glycero-alpha-D-manno-Heptose 1,7-bisphosphate. Reaction R09770. No gene is listed for this step.
Step 3: D-glycero-alpha-D-manno-Heptose 1,7-bisphosphate => D-glycero-alpha-D-manno-Heptose 1-phosphate. D-glycero-alpha-D-manno-Heptose 1,7-bisphosphate + H2O <=> D-glycero-alpha-D-manno-Heptose 1-phosphate + Orthophosphate (R09771, EC 3.1.3.83). Catalysed by D-glycero-D-manno-heptose 1,7-bisphosphate phosphatase: gmhB.
Step 4: D-glycero-alpha-D-manno-Heptose 1-phosphate => GDP-D-glycero-alpha-D-manno-heptose. Reaction R09772. No gene is listed for this step.

Further reactions:
1,6-Anhydro-N-acetyl-beta-muramate => N-Acetylmuramic acid 6-phosphate. ATP + 1,6-Anhydro-N-acetyl-beta-muramate + H2O <=> ADP + N-Acetylmuramic acid 6-phosphate (R12755, EC 2.7.1.170). Catalysed by anhydro-N-acetylmuramic acid kinase: anmK (SM39_1680).
N-Acetyl-D-glucosamine => N-Acetyl-D-glucosamine 6-phosphate. ATP + N-Acetyl-D-glucosamine <=> ADP + N-Acetyl-D-glucosamine 6-phosphate (R01201, EC 2.7.1.59). Catalysed by N-acetylglucosamine kinase: nagK (SM39_1479).
UDP-glucuronate <=> UDP-D-galacturonate (R01385, EC 5.1.3.6). Catalysed by UDP-glucuronate 4-epimerase: uge (SM39_2180).
D-Glucose 1-phosphate => ADP-glucose. ATP + D-Glucose 1-phosphate <=> Diphosphate + ADP-glucose (R00948, EC 2.7.7.27). Catalysed by glucose-1-phosphate adenylyltransferase: glgC (SM39_4102).
alpha-D-Glucose 6-phosphate <=> D-Fructose 6-phosphate (R13199, EC 5.3.1.9). Catalysed by glucose-6-phosphate isomerase: pgi (SM39_3931).
UDP-L-arabinose <=> UDP-L-arabinofuranose (R09009, EC 5.4.99.9). Catalysed by UDP-galactopyranose mutase: SM39_1042.
D-Fructose => D-Fructose 6-phosphate. ATP + D-Fructose <=> ADP + D-Fructose 6-phosphate (R00760, EC 2.7.1.4). Catalysed by fructokinase: mak (SM39_0352), scrK (SM39_3669).

Modules complete in this genome:
CMP-KDO biosynthesis, ribulose-5P => CMP-KDO (M00063)
ADP-LDmanHep biosynthesis, sedoheptulose-7P => ADP-LDmanHep (M00064)
UDP-Glc biosynthesis, Glc => UDP-Glc (M00549)
Und-P-alpha-L-Ara4N biosynthesis, UDP-Glc => UDP-L-Ara4FN => Und-P-alpha-L-Ara4N (M00761)
UDP-Gal biosynthesis, Gal => UDP-Gal (M00554)
UDP-GlcNAc biosynthesis, prokaryotes, Fru-6P => UDP-GlcNAc (M00909)
UDP-MurNAc biosynthesis, Fru-6P => UDP-MurNAc (M00995)
UDP-GlcA/GalA biosynthesis, UDP-Glc => UDP-GlcA => UDP-GalA (M00999)
UDP-ManNAcA biosynthesis, UDP-GlcNAc => UDP-ManNAcA (M01014)
UDP-Galf biosynthesis, UDP-Glc => UDP-Galf (M01004)
dTDP-D-Fuc4NAc biosynthesis, Glc-1P => dTDP-D-Fuc4NAc (M01025)
GDP-Man biosynthesis, Fru-6P => GDP-Man (M01000)
GDP-6-deoxy-Tal biosynthesis, GDP-Man => GDP-6-deoxy-Tal (M01019)
